modelPP_BGL (edkerk/pcSecYeastSpecies): Transport, Golgi Apparatus
Organism: Komagataella phaffii GS115
5 reactions.
The model file names no subsystems; reactions are grouped by the subsystem or pathway that their identifiers have in BiGG, VMH, KEGG or MetaCyc, so a group may be only a fragment of its pathway.

1. GDP intracellular transport
   GDP [Golgi] <-> GDP [cytoplasm]

2. CO2 Golgi transport
   CO2 [cytoplasm] <-> CO2 [Golgi]

3. phosphatidylethanolamine Golgi transport, yeast-specific
   phosphatidylethanolamine, yeast-specific [cytoplasm] <-> phosphatidylethanolamine, yeast-specific [Golgi]

4. phosphatidylserine Golgi transport, yeast-specific
   phosphatidylserine, yeast-specific [cytoplasm] <-> phosphatidylserine, yeast-specific [Golgi]

5. Water transport into golgi
   H2O [cytoplasm] <-> H2O [Golgi]